# Biosynthesis of secondary metabolites - Acetobacterium carbinolicum
KEGG pathway acag01110
Organism: Acetobacterium carbinolicum (Prokaryotes > Bacteria > Clostridia > Acetobacterium)
Genes are placed on KEGG's reference pathway by orthology. The organism may not use every step.
Only part of this genome's gene assignments is listed here.
Class: Pathway map

## Reactions
L-Glutamyl-tRNA(Glu) <=> (S)-4-Amino-5-oxopentanoate. L-Glutamyl-tRNA(Glu) + NADPH + H+ <=> (S)-4-Amino-5-oxopentanoate + tRNA(Glu) + NADP+ (R04109, EC 1.2.1.70). Catalysed by glutamyl-tRNA reductase: hemA (ACIZ62_02660).
5-Amino-6-(1-D-ribitylamino)uracil + L-3,4-Dihydroxybutan-2-one 4-phosphate <=> 6,7-Dimethyl-8-(D-ribityl)lumazine. 5-Amino-6-(1-D-ribitylamino)uracil + L-3,4-Dihydroxybutan-2-one 4-phosphate <=> 6,7-Dimethyl-8-(D-ribityl)lumazine + 2 H2O + Orthophosphate (R04457, EC 2.5.1.78). Catalysed by 6,7-dimethyl-8-ribityllumazine synthase: ribE (ACIZ62_00195).
L-Methionine <=> S-Adenosyl-L-methionine. Orthophosphate + Diphosphate + S-Adenosyl-L-methionine <=> ATP + L-Methionine + H2O (R00177, EC 2.5.1.6). Catalysed by S-adenosylmethionine synthetase: metK (ACIZ62_13265).
(2S,4S)-4-Hydroxy-2,3,4,5-tetrahydrodipicolinate <=> 2,3,4,5-Tetrahydrodipicolinate. 2,3,4,5-Tetrahydrodipicolinate + NAD+ + H2O <=> (2S,4S)-4-Hydroxy-2,3,4,5-tetrahydrodipicolinate + NADH + H+ (R04198, EC 1.17.1.8). Catalysed by 4-hydroxy-tetrahydrodipicolinate reductase: dapB (ACIZ62_08460).
(2S,4S)-4-Hydroxy-2,3,4,5-tetrahydrodipicolinate <=> 2,3,4,5-Tetrahydrodipicolinate. 2,3,4,5-Tetrahydrodipicolinate + NADP+ + H2O <=> (2S,4S)-4-Hydroxy-2,3,4,5-tetrahydrodipicolinate + NADPH + H+ (R04199, EC 1.17.1.8). Catalysed by 4-hydroxy-tetrahydrodipicolinate reductase: dapB.
2-Dehydro-3-deoxy-D-arabino-heptonate 7-phosphate <=> 3-Dehydroquinate. 2-Dehydro-3-deoxy-D-arabino-heptonate 7-phosphate <=> 3-Dehydroquinate + Orthophosphate (R03083, EC 4.2.3.4). Catalysed by 3-dehydroquinate synthase: aroB (ACIZ62_04625).
3-Methyl-2-oxobutanoic acid + Acetyl-CoA <=> alpha-Isopropylmalate. alpha-Isopropylmalate + CoA <=> Acetyl-CoA + 3-Methyl-2-oxobutanoic acid + H2O (R01213, EC 2.3.3.13). Catalysed by 2-isopropylmalate synthase: cimA (ACIZ62_12490).
N-Acetyl-L-glutamate <=> N-Acetyl-L-glutamate 5-phosphate. ATP + N-Acetyl-L-glutamate <=> ADP + N-Acetyl-L-glutamate 5-phosphate (R02649, EC 2.7.2.8). Catalysed by acetylglutamate kinase: argB (ACIZ62_12695).
L-Serine <=> Pyruvate. L-Serine <=> Pyruvate + Ammonia (R00220, EC 4.3.1.19). Catalysed by threonine dehydratase: ilvA (ACIZ62_11515).
Starch <=> D-Glucose 1-phosphate. Starch + Orthophosphate <=> Amylose + D-Glucose 1-phosphate (R02111, EC 2.4.1.1). Catalysed by 4-alpha-glucanotransferase: malQ (ACIZ62_11350).
L-Threonine <=> 2-Oxobutanoate. L-Threonine <=> 2-Oxobutanoate + Ammonia (R00996, EC 4.3.1.19). Catalysed by threonine dehydratase: ilvA.
Xanthosine 5'-phosphate <=> Xanthine. Xanthosine 5'-phosphate + Diphosphate <=> Xanthine + 5-Phospho-alpha-D-ribose 1-diphosphate (R02142, EC 2.4.2.8). Catalysed by hypoxanthine phosphoribosyltransferase: hpt (ACIZ62_02890).
Ethanol <=> Acetaldehyde. Ethanol + NAD+ <=> Acetaldehyde + NADH + H+ (R00754, EC 1.1.1.1). Catalysed by acetaldehyde dehydrogenase / alcohol dehydrogenase: adhE (ACIZ62_16490).
5-Phosphoribosylamine <=> 5-Phospho-alpha-D-ribose 1-diphosphate. 5-Phosphoribosylamine + Diphosphate + L-Glutamate <=> L-Glutamine + 5-Phospho-alpha-D-ribose 1-diphosphate + H2O (R01072, EC 2.4.2.14). Catalysed by amidophosphoribosyltransferase: purF (ACIZ62_07560).
2-(Formamido)-N1-(5'-phosphoribosyl)acetamidine <=> Aminoimidazole ribotide. ATP + 2-(Formamido)-N1-(5'-phosphoribosyl)acetamidine <=> ADP + Orthophosphate + Aminoimidazole ribotide (R04208, EC 6.3.3.1). Catalysed by phosphoribosylformylglycinamidine cyclo-ligase: purM (ACIZ62_07565).
